superpathway of fermentation (Chlamydomonas reinhardtii) in Eubacterium ventriosum ATCC 27560
Subsystem of Generated by homology with MetaCyc database (JunGeng/Microbiota-D3), a genome-scale metabolic model of Eubacterium ventriosum ATCC 27560. It holds 4 reactions and 4 genes.

reaction | equation | compartment | EC | gene rule | PMID
ACETATEKIN-RXN: acetate kinase | acetate + ATP <=> acetyl phosphate + ADP | system | 2.7.2.1 | NQ558_RS08295 [WP_005362748.1] | -
PHOSACETYLTRANS-RXN: phosphate acetyltransferase;phosphotransacetylase | acetyl-CoA + phosphate <=> acetyl phosphate + coenzyme A | system | 2.3.1.8 | pta [WP_040447044.1] | -
PYRUVFORMLY-RXN: pyruvate formate-lyase;pyruvate formate lyase | acetyl-CoA + formate <=> coenzyme A + pyruvate | system | 2.3.1.54 | grcA3 [WP_005363253.1] | -
DLACTDEHYDROGNAD-RXN: D-lactate dehydrogenase | NADH + H+ + pyruvate => (R)-lactate + NAD+ | system | 1.1.1.28 | NQ558_RS05810 [WP_005358716.1] | -